PWY-8443 in an organism or community that the file does not name
Subsystem of filtered-Reactions.tbl (DriesClose/Validation-PaRMMoSaHN), a genome-scale metabolic model of an organism or community that the file does not name. It holds 3 reactions and 6 genes.

reaction | equation | compartment | EC | gene rule | PMID
rxn00165_c0: L-serine ammonia-lyase | L-Serine → Pyruvate + NH3 | cytosol | 4.3.1.17, 4.2.1.13 | NOEMGP_02440 and NOEMGP_02445 | -
rxn00283_c0: alanine racemase | L-Alanine ⇌ D-Alanine | cytosol | 5.1.1.10, 5.1.1.1 | NOEMGP_04475 or NOEMGP_05140 | -
rxn00737_c0: L-threonine ammonia-lyase (2-oxobutanoate-forming) | L-Threonine → NH3 + 2-Oxobutyrate | cytosol | 4.3.1.19, 4.2.1.16 | NOEMGP_01650 or NOEMGP_09985 | -